Aromatic Acid Breakdown in an organism or community that the file does not name
Subsystem of 118 (SBRG/bigg_models), a genome-scale metabolic model of an organism or community that the file does not name. It holds 8 reactions and 10 genes.

1. OPET decarboxylase (OPETDC)
   5-Carboxy-2-oxohept-3-enedioate → CO2 + 2-Hydroxyhepta-2-4-dienedioate  (cytosol)
   Genes: ECBD_3666

2. 3 Nitrotyramine oxygen oxidoreductase deaminating  flavin containing   periplasm (3NTYROXDApp)
   O2 + H2O + 3 Nitrotyramine → 4 Hydroxy 3 Nitro Phenylacetaldehyde + Ammonium + Hydrogen peroxide  (periplasm)
   Genes: tynA

3. Aldehyde dehydrogenase  4 hydroxyphenylacetaldehyde  NAD (4HALDD), EC 1.2.1.53
   4 Hydroxyphenylacetaldehyde + NAD+ + H2O → NADH + 2 H+ + 4-Hydroxyphenylacetate  (cytosol)
   Genes: ECBD_2238

4. Aldehyde dehydrogenase  3 4 dihydroxyphenylacetaldehyde  NAD (34DHALDD), EC 1.2.1.29, 1.2.1.3, 1.2.1.5
   3 4 Dihydroxyphenylacetaldehyde + NAD+ + H2O → NADH + 3-4-Dihydroxyphenylacetate + 2 H+  (cytosol)
   Genes: ECBD_2238

5. Aldehyde dehydrogenase  4 hydroxy 3 nitrophenylacetaldehyde  NAD (4H3NALDD)
   NAD+ + 4 Hydroxy 3 Nitro Phenylacetaldehyde + H2O → 4 Hydroxy 3 Nitro Phenylacetic acid + 2 H+ + NADH  (cytosol)
   Genes: ECBD_2238

6. HPA permease (3HOXPACt2pp)
   H+ [periplasm] + 3 Hydroxyphenylacetic acid [periplasm] → H+ [cytosol] + 3 Hydroxyphenylacetic acid [cytosol]
   Genes: ECBD_3672

7. HPA monooxygenase (3HPAOX), EC 1.14.13.3, 1.14.14.9
   O2 + 3 Hydroxyphenylacetic acid + H+ + NADH → H2O + NAD+ + 3-4-Dihydroxyphenylacetate  (cytosol)
   Genes: ECBD_3675 and ECBD_3674

8. Phenylacetic acid transport via outer membrane porin (PACt1)
   Phenylacetic acid [extracellular] ⇌ Phenylacetic acid [periplasm]
   Genes: ECBD_3378 or ECBD_2666 or ECBD_2247 or ompC

Genes: ECBD_3666, tynA, ECBD_2238, ECBD_3672, ECBD_3378, ECBD_2666, ECBD_2247, ompC, ECBD_3675, ECBD_3674